One subsystem of SRR9205709.asm1 (Gibbons-Lab/2021_microbiome_course_data), a genome-scale metabolic model of an organism or community that the file does not name: 8 reactions and 9 genes.
The model file names no subsystems; reactions are grouped by the subsystem or pathway that their identifiers have in BiGG, VMH, KEGG or MetaCyc, so a group may be only a fragment of its pathway.

reaction | equation | compartment | EC | gene rule | PMID
2 Methylprop 2 enoyl CoA  2 Methylbut 2 enoyl CoA | Trans-2-Methylbut-2-enoyl-CoA + H2O => (S)-3-Hydroxy-2-methylbutyryl-CoA | cytosol | 4.2.1.17 | k141_45_67 | -
3 hydroxyacyl CoA dehydrogenase  2 Methylacetoacetyl CoA | (S)-3-Hydroxy-2-methylbutyryl-CoA + Nicotinamide adenine dinucleotide <=> 2-Methyl-3-acetoacetyl-CoA + H+ + Nicotinamide adenine dinucleotide - reduced | cytosol | 1.1.1.178, 1.1.1.35 | k141_62_295 | -
2-Methylacetyl-CoA thiolase | 2-Methyl-3-acetoacetyl-CoA + Coenzyme A => Acetyl-CoA + Propanoyl-CoA | cytosol | 2.3.1.16, 2.3.1.9 | - | -
Methylcrotonoyl-CoA carboxylase | 3-Methylbut-2-enoyl-CoA + ATP + Bicarbonate => 3-Methylglutaconyl-CoA + ADP + H+ + Phosphate | cytosol | 6.4.1.4 | (k141_118_6 and k141_36_104) or (k141_118_6 and k141_38_53) | -
Methylglutaconyl-CoA hydratase | 3-Methylglutaconyl-CoA + H2O <=> Hydroxymethylglutaryl CoA | cytosol | 4.2.1.18 | - | -
2-oxoisovalerate dehydrogenase (acylating; 4-methyl-2-oxopentaoate) | 4-Methyl-2-oxopentanoate + Coenzyme A + Nicotinamide adenine dinucleotide <=> CO2 + Isovaleryl-CoA + Nicotinamide adenine dinucleotide - reduced | cytosol | 1.2.1.25 | (k141_105_3 and k141_23_31) or (k141_23_31 and k141_23_32) or (k141_23_31 and k141_90_97) or (k141_105_3 and k141_23_31 and k141_23_32) or (k141_23_31 and k141_23_32 and k141_90_97) | -
2-oxoisovalerate dehydrogenase (acylating; 3-methyl-2-oxobutanoate) | 3-Methyl-2-oxobutanoate + Coenzyme A + Nicotinamide adenine dinucleotide => CO2 + Isobutyryl-CoA + Nicotinamide adenine dinucleotide - reduced | cytosol | 1.2.1.25 | (k141_105_3 and k141_23_31) or (k141_23_31 and k141_23_32) or (k141_23_31 and k141_90_97) or (k141_105_3 and k141_23_31 and k141_23_32) or (k141_23_31 and k141_23_32 and k141_90_97) | -
2-oxoisovalerate dehydrogenase (acylating; 3-methyl-2-oxopentanoate) | (S)-3-Methyl-2-oxopentanoate + Coenzyme A + Nicotinamide adenine dinucleotide => 2-Methylbutanoyl-CoA + CO2 + Nicotinamide adenine dinucleotide - reduced | cytosol | 1.2.1.25 | (k141_105_3 and k141_23_31) or (k141_23_31 and k141_23_32) or (k141_23_31 and k141_90_97) or (k141_105_3 and k141_23_31 and k141_23_32) or (k141_23_31 and k141_23_32 and k141_90_97) | -

Genes: k141_45_67, k141_62_295, k141_118_6, k141_36_104, k141_38_53, k141_105_3, k141_23_31, k141_23_32, k141_90_97

Subsystem: Valine, leucine and isoleucine degradation